mbry_add_from_modelseed (xinlia/BuildGEM): Glycerolipid metabolism
Organism: Methylocystis bryophila
6 reactions.
The model file names no subsystems; reactions are grouped by the subsystem or pathway that their identifiers have in BiGG, VMH, KEGG or MetaCyc, so a group may be only a fragment of its pathway.

reaction | equation | compartment | EC | gene rule | PMID
Triacylglycerol acylhydrolase | Triglyceride + H2O => 1,2-Diacyl-sn-glycerol + H+ + Fatty acid | cytosol | 3.1.1.3 | - | -
1,2-diacyl-sn-glycerol acylhydrolase | H2O + 1,2-Diacyl-sn-glycerol => Glyceride + H+ + Fatty acid | cytosol | - | - | -
acyl-CoA:1-acyl-sn-glycerol-3-phosphate 2-O-acyltransferase | 1,2-diacyl-sn-glycerol 3-phosphate + CoA + 2 H+ => 1-Acyl-sn-glycerol 3-phosphate + Acyl-CoA | cytosol | 2.3.1.51 | - | -
ATP:glycerol 3-phosphotransferase | Glycerol + ATP => Glycerol-3-phosphate + ADP + H+ | cytosol | 2.7.1.30 | - | -
Glycerol:NADP+ oxidoreductase | NADP + Glycerol <=> NADPH + H+ + D-Glyceraldehyde | cytosol | 1.1.1.2, 1.1.1.21, 1.1.1.372 | - | -
D-Glyceraldehyde:NAD+ oxidoreductase | H2O + NAD + D-Glyceraldehyde <=> NADH + 2 H+ + Glycerate | cytosol | 1.2.1.3 | - | -